Cell Envelope Biosynthesis in an organism or community that the file does not name
Subsystem of JB_bin_11_pep (JianfengLiu1/Biohydrogen_GEMs_iMeta), a genome-scale metabolic model of an organism or community that the file does not name. It holds 27 reactions and 16 genes.
The model file names no subsystems; reactions are grouped by the subsystem or pathway that their identifiers have in BiGG, VMH, KEGG or MetaCyc, so a group may be only a fragment of its pathway.

- 2 D-Alanine + ATP <-> ADP + D-Alanyl-D-alanine + H+ + Phosphate in the cytosol. D-alanine-D-alanine ligase (reversible) (EC 6.3.2.4), encoded by JB_bin_11_GM000628.
- D-Alanyl-D-alanine + ATP + UDP-N-acetylmuramoyl-L-alanyl-D-gamma-glutamyl-meso-2,6-diaminopimelate -> ADP + H+ + Phosphate + UDP-N-acetylmuramoyl-L-alanyl-D-glutamyl-meso-2,6-diaminopimeloyl-D-alanyl-D-alanine in the cytosol. UDP-N-acetylmuramoyl-L-alanyl-D-glutamyl-meso-2,6-diaminopimeloyl-D-alanyl-D-alanine synthetase (EC 6.3.2.10), encoded by JB_bin_11_GM000527.
- Undecaprenyl phosphate + UDP-N-acetylmuramoyl-L-alanyl-D-glutamyl-meso-2,6-diaminopimeloyl-D-alanyl-D-alanine -> Undecaprenyl-diphospho-N-acetylmuramoyl-L-alanyl-D-glutamyl-meso-2,6-diaminopimeloyl-D-alanyl-D-alanine + UMP in the cytosol. Phospho-N-acetylmuramoyl-pentapeptide-transferase (meso-2,6-diaminopimelate) (EC 2.7.8.13), encoded by JB_bin_11_GM001674.
- UDP-N-acetyl-D-glucosamine + Undecaprenyl-diphospho-N-acetylmuramoyl-L-alanyl-D-glutamyl-meso-2,6-diaminopimeloyl-D-alanyl-D-alanine -> H+ + Undecaprenyl-diphospho-N-acetylmuramoyl-(N-acetylglucosamine)-L-ala-D-glu-meso-2,6-diaminopimeloyl-D-ala-D-ala + UDP in the cytosol. UDP-N-acetylglucosamine-N-acetylmuramyl-(pentapeptide)pyrophosphoryl-undecaprenol N-acetylglucosamine transferase (EC 2.4.1.227), encoded by JB_bin_11_GM001671.
- ATP [cytosol] + Coenzyme A [cytosol] + H+ [periplasm] + Tetradecanoate (n-C14:0) [periplasm] -> AMP [cytosol] + H+ [cytosol] + Diphosphate [cytosol] + Tetradecanoyl-CoA (n-C14:0CoA) [cytosol]. Fatty-acid-CoA ligase (tetradecanoate transport via vectoral Co-A coupling), encoded by JB_bin_11_GM002387.
- ATP [cytosol] + Coenzyme A [cytosol] + H+ [periplasm] + Tetradecenoate (n-C14:1) [periplasm] -> AMP [cytosol] + H+ [cytosol] + Diphosphate [cytosol] + Tetradecenoyl-CoA (n-C14:1CoA) [cytosol]. Fatty-acid-CoA ligase (tetradecenoate transport via vectoral Co-A coupling), encoded by JB_bin_11_GM002387.
- ATP [cytosol] + Coenzyme A [cytosol] + H+ [periplasm] + Hexadecenoate (n-C16:1) [periplasm] -> AMP [cytosol] + H+ [cytosol] + Hexadecenoyl-CoA (n-C16:1CoA) [cytosol] + Diphosphate [cytosol]. Fatty-acid-CoA ligase (hexadecenoate transport via vectoral Co-A coupling), encoded by JB_bin_11_GM002387.
- H2O + Hexadecenoyl-CoA (n-C16:1CoA) -> Coenzyme A + H+ + Hexadecenoate (n-C16:1) in the cytosol. Fatty-acid-CoA thioesterase (hexadecenoate), no gene assigned.
- Acyl carrier protein + ATP + Hexadecenoate (n-C16:1) -> AMP + Cis-hexadec-9-enoyl-[acyl-carrier protein] (n-C16:1) + Diphosphate in the cytosol. Acyl-[acyl-carrier-protein] synthetase  (n-C16:1), encoded by JB_bin_11_GM002387.
- ATP [cytosol] + Coenzyme A [cytosol] + H+ [periplasm] + Octadecanoate (n-C18:0) [periplasm] -> AMP [cytosol] + H+ [cytosol] + Diphosphate [cytosol] + Stearoyl-CoA (n-C18:0CoA) [cytosol]. Fatty-acid-CoA ligase (octadecanoate transport via vectoral Co-A coupling), encoded by JB_bin_11_GM002387.
- H2O + Stearoyl-CoA (n-C18:0CoA) -> Coenzyme A + H+ + Octadecanoate (n-C18:0) in the cytosol. Fatty-acid-CoA thioesterase (octadecanoate) (EC 3.1.2.2), no gene assigned.
- ATP [cytosol] + Coenzyme A [cytosol] + H+ [periplasm] + Octadecenoate (n-C18:1) [periplasm] -> AMP [cytosol] + H+ [cytosol] + Octadecenoyl-CoA (n-C18:1CoA) [cytosol] + Diphosphate [cytosol]. Fatty-acid-CoA ligase (octadecenoate transport via vectoral Co-A coupling), encoded by JB_bin_11_GM002387.
- H2O + Octadecenoyl-CoA (n-C18:1CoA) -> Coenzyme A + H+ + Octadecenoate (n-C18:1) in the cytosol. Fatty-acid-CoA thioesterase (octadecenoate), no gene assigned.
- ATP [cytosol] + Coenzyme A [cytosol] + H+ [periplasm] + Hexanoate (n-C6:0) [periplasm] -> AMP [cytosol] + H+ [cytosol] + Hexanoyl-CoA (n-C6:0CoA) [cytosol] + Diphosphate [cytosol]. Fatty-acid-CoA ligase (hexanoate transport via vectoral Co-A coupling), encoded by JB_bin_11_GM002387.
- D-Fructose 6-phosphate + L-Glutamine -> D-Glucosamine 6-phosphate + L-Glutamate in the cytosol. Glutamine-fructose-6-phosphate transaminase (EC 2.6.1.16), encoded by JB_bin_11_GM001571.
- D-Glutamate <-> L-Glutamate in the cytosol. Glutamate racemase (EC 5.1.1.3), encoded by JB_bin_11_GM001965.
- H2O + 1D-myo-Inositol 1-phosphate -> Myo-Inositol + Phosphate in the cytosol. Myo-inositol 1-phosphatase (EC 3.1.3.25), encoded by JB_bin_11_GM000778.
- Phosphoenolpyruvate + UDP-N-acetyl-D-glucosamine -> Phosphate + UDP-N-acetyl-3-O-(1-carboxyvinyl)-D-glucosamine in the cytosol. UDP-N-acetylglucosamine 1-carboxyvinyltransferase (EC 2.5.1.7), encoded by JB_bin_11_GM001180.
- H+ + Nicotinamide adenine dinucleotide phosphate - reduced + UDP-N-acetyl-3-O-(1-carboxyvinyl)-D-glucosamine -> Nicotinamide adenine dinucleotide phosphate + UDP-N-acetylmuramate in the cytosol. UDP-N-acetylenolpyruvoylglucosamine reductase (EC 1.3.1.98), encoded by JB_bin_11_GM001179.
- L-Alanine + ATP + UDP-N-acetylmuramate -> ADP + H+ + Phosphate + UDP-N-acetylmuramoyl-L-alanine in the cytosol. UDP-N-acetylmuramoyl-L-alanine synthetase (EC 6.3.2.8), encoded by JB_bin_11_GM001670.
- ATP + D-Glutamate + UDP-N-acetylmuramoyl-L-alanine -> ADP + H+ + Phosphate + UDP-N-acetylmuramoyl-L-alanyl-D-glutamate in the cytosol. UDP-N-acetylmuramoyl-L-alanyl-D-glutamate synthetase (EC 6.3.2.9), encoded by JB_bin_11_GM001673.
- Meso-2,6-Diaminoheptanedioate + ATP + UDP-N-acetylmuramoyl-L-alanyl-D-glutamate -> ADP + H+ + Phosphate + UDP-N-acetylmuramoyl-L-alanyl-D-gamma-glutamyl-meso-2,6-diaminopimelate in the cytosol. UDP-N-acetylmuramoyl-L-alanyl-D-glutamyl-meso-2,6-diaminopimelate synthetase (EC 6.3.2.13), encoded by JB_bin_11_GM001675.
- H2O + Undecaprenyl diphosphate -> H+ + Phosphate + Undecaprenyl phosphate in the cytosol. Undecaprenyl-diphosphatase, encoded by JB_bin_11_GM001495.
- Acyl carrier protein + ATP + Dodecanoate (n-C12:0) -> AMP + Dodecanoyl-ACP (n-C12:0ACP) + Diphosphate in the cytosol. Acyl-[acyl-carrier-protein] synthetase  (n-C12:0) (EC 6.2.1.), encoded by JB_bin_11_GM002387.
- Dodecanoyl-ACP (n-C12:0ACP) + H2O -> Acyl carrier protein + Dodecanoate (n-C12:0) + H+ in the cytosol. Fatty-acyl-ACP hydrolase (EC 3.1.2.21), no gene assigned.
- GDP-D-mannose + H2O -> GMP + 2 H+ + D-Mannose 1-phosphate in the cytosol. GDP-mannose phyrophosphatase (EC 3.6.1.-, 3.6.1.21), no gene assigned.
- GDP + H+ + D-Mannose 1-phosphate -> GDP-D-mannose + Phosphate in the cytosol. Mannose-1-phosphate guanylyltransferase (GDP) (EC 2.7.7.22), encoded by JB_bin_11_GM000022 or JB_bin_11_GM001307.